Triacylglycerol Degradation TG(16:0/20:1(13Z)/22:1(13Z)) (SMP0012587, PW013450)

Organism: Arabidopsis thaliana
Category: Metabolic

Description
In higher plants, the primary seed storage reserve is triacylglycerol rather than carbohydrates. Thus, triacylglycerol degradation is an important pathway from which plants obtain energy for growth. First, triacylglycerol lipase, an enzyme localized to the oil body (storage vacuole) membrane, catalyzes the conversion of a triglyceride into a 1,2-diglyceride. Second, the predicted enzyme diglyceride lipase (coloured orange in the image) is theorized to catalyze the conversion of a 1,2-diglyceride iinto a 2-acylglycerol. Third, a 2-acylglycerol is spontaneously converted into a 1-monoglyceride. Fourth, acylhydrolase catalyzes the conversion of a 1-monoglyceride into glycerol. Fifth, glycerol kinase catalyzes the conversion of glycerol into glycerol 3-phosphate. Sixth, glycerol-3-phosphate dehydrogenase (coloured dark green in the image), localized to the mitochondrial inner membrane, catalyzes the conversion of glycerol 3-phosphate into glycerone phosphate.

Steps
1. Water + TG(16:0/20:1(13Z)/22:1(13Z)) => DG(16:0/20:1(13Z)/0:0) + Hydrogen Ion + Erucic acid; enzyme: triacylglycerol lipase (SDP1); EC 3.1.1.3
2. Water + DG(16:0/20:1(13Z)/0:0) => Palmitic acid + Hydrogen Ion + MG(0:0/20:1(13Z)/0:0); enzyme: diglyceride lipase (?); EC 3.1.1.34/3.1.1.79
3. MG(0:0/20:1(13Z)/0:0) => MG(20:1(13Z)/0:0/0:0); spontaneous
4. Water + MG(20:1(13Z)/0:0/0:0) => Glycerol + Paullinic acid + Hydrogen Ion; enzyme: acylhydrolase (DSEL); EC 3.1.1.23
5. Glycerol + Adenosine triphosphate <=> Adenosine diphosphate + Hydrogen Ion + Glycerol 3-phosphate; enzyme: glycerol kinase (NHO1); EC 2.7.1.30
6. Transport: Glycerol 3-phosphate [Cytosol] => Glycerol 3-phosphate [Mitochondrial Inner Membrane]; transporter: glycerol 3-phosphate transporter (?)
7. Glycerol 3-phosphate + an electron-transfer quinone => Glycerone phosphate + electron-transfer quinol; enzyme: glycerol-3-phosphate dehydrogenase (SDP6); EC 1.1.5.3

Linked pathways
diacylglycerol and triacylglycerol biosynthesis via TG(16:0/20:1(13Z)/22:1(13Z))

Proteins
glycerol kinase (NHO1, Q9M8L4); acylhydrolase (DSEL, O49523); glycerol 3-phosphate transporter (?, Z0Z000); glycerol-3-phosphate dehydrogenase (SDP6, Q9SS48); diglyceride lipase (?, Z0Z000); triacylglycerol lipase (SDP1, Q9LZA6)

Metabolites
Adenosine diphosphate; Adenosine triphosphate; DG(16:0/20:1(13Z)/0:0); Erucic acid; Glycerol; Glycerol 3-phosphate; Glycerone phosphate; Hydrogen Ion; MG(0:0/20:1(13Z)/0:0); MG(20:1(13Z)/0:0/0:0); Palmitic acid; Paullinic acid; TG(16:0/20:1(13Z)/22:1(13Z)); Water; an electron-transfer quinone; electron-transfer quinol

References
PMID 22303259, PMID 21477884, PMID 14756771, PMID 12586344